Ascorbate and aldarate metabolism in Salmonella enterica subsp enterica serovar Kentucky str CVM29188
Subsystem of AGORA2 Salmonella enterica subsp enterica serovar Kentucky str CVM29188, a genome-scale metabolic model of Salmonella enterica subsp enterica serovar Kentucky str CVM29188, version 2.01. It holds 9 reactions and 14 genes.

1. 2-Dehydro-3-deoxy-L-arabinonate hydro-lyase, EC 4.2.1.43
   2-Dehydro-3-deoxy-L-pentonate => 2,5-Dioxopentanoate + H2O  (cytosol)
   Genes: SEKA_RS14795 or WP_000048155.1

2. L-ascorbate 6-phosphate lactonase, EC 3.1.1.-
   L-ascorbate-6-phosphate + H2O => 3-keto-L-gulonate-6-phosphate + H+  (cytosol)
   Genes: SEKA_RS25060

3. galactarate dehydratase, EC 4.2.1.42
   D-Galactarate => 5-Dehydro-4-deoxy-D-glucarate + H2O  (cytosol)
   Genes: (WP_000739137.1 or SEKA_RS19755) or (SEKA_RS22890 or WP_000822142.1 or SEKA_RS14735 or WP_000697844.1)

4. 5-Dehydro-4-deoxy-D-glucarate hydro-lyase (decarboxylating), irreversible
   5-Dehydro-4-deoxy-D-glucarate + H+ => 2,5-Dioxopentanoate + CO2 + H2O  (cytosol)
   Genes: WP_000565902.1

5. 5-dehydro-4-deoxyglucarate aldolase, EC 4.1.2.20
   5-Dehydro-4-deoxy-D-glucarate => 2-Hydroxy-3-oxopropanoate + Pyruvate  (cytosol)
   Genes: SEKA_RS19750

6. 2-dehydro-3-deoxyglucarate aldolase (EC 4.1.2.20)
   2-Hydroxy-3-oxopropanoate + Pyruvate <=> 2-Dehydro-3-deoxy-D-glucarate  (cytosol)
   Genes: SEKA_RS19750

7. glucarate dehydratase, EC 4.2.1.40
   D-glucarate(2-) => 5-Dehydro-4-deoxy-D-glucarate + H2O  (cytosol)
   Genes: WP_000107113.1 or SEKA_RS18330

8. D-glucarate hydro-lyase, EC 4.2.1.40
   D-glucarate(2-) => 2-Dehydro-3-deoxy-D-glucarate + H2O  (cytosol)
   Genes: SEKA_RS18330 or WP_000107113.1

9. L-Gulono-1,4-lactone lactonohydrolase
   L-gulono-1,4-lactone + H2O <=> L-gulonate + H+  (cytosol)
   Genes: WP_000560527.1

Genes: SEKA_RS14795, WP_000048155.1, SEKA_RS19750, SEKA_RS25060, WP_000565902.1, WP_000739137.1, SEKA_RS19755, SEKA_RS22890, WP_000822142.1, SEKA_RS14735, WP_000697844.1, WP_000107113.1, SEKA_RS18330, WP_000560527.1